AGORA2 Streptococcus pneumoniae GA05578: Phenylalanine metabolism
Organism: Streptococcus pneumoniae GA05578
11 reactions and 12 genes.

- D-Erythrose 4-phosphate + H2O + Phosphoenolpyruvate → 2-Dehydro-3-deoxy-D-arabino-heptonate 7-phosphate + phosphate in the cytosol. 3-deoxy-D-arabino-heptulosonate 7-phosphate synthetase (EC 4.1.2.15), encoded by unknown gene and (CN76_RS11120 or CN76_RS11115) and unknown gene.
- 2-Dehydro-3-deoxy-D-arabino-heptonate 7-phosphate → 3-Dehydroquinate + phosphate in the cytosol. 3-dehydroquinate synthase (EC 4.2.3.4), encoded by CN76_RS09260.
- 3-Dehydroquinate → 3-Dehydroshikimate + H2O in the cytosol. 3-dehydroquinate dehydratase, irreversible (EC 4.2.1.10), encoded by CN76_RS09270.
- 3-Dehydroshikimate + H+ + NADPH ⇌ NADP+ + Shikimate in the cytosol. shikimate dehydrogenase (EC 1.1.1.25), encoded by CN76_RS09265.
- ATP + Shikimate → ADP + H+ + Shikimate 5-phosphate in the cytosol. shikimate kinase (EC 2.7.1.71), encoded by 1069623.3.1267_1.peg.
- Phosphoenolpyruvate + Shikimate 5-phosphate ⇌ 5-O-(1-Carboxyvinyl)-3-phosphoshikimate + phosphate in the cytosol. 3-phosphoshikimate 1-carboxyvinyltransferase (EC 2.5.1.19), encoded by 1069623.3.1268_6.peg.
- 5-O-(1-Carboxyvinyl)-3-phosphoshikimate → chorismate + phosphate in the cytosol. chorismate synthase (EC 4.2.3.5), encoded by 1069623.3.1271_9.peg.
- chorismate → Prephenate in the cytosol. chorismate mutase (EC 5.4.99.5), encoded by 1069623.3.1210_10.peg.
- L-Arogenate + Oxaloacetate ⇌ L-aspartate + Prephenate in the cytosol. L-arogenate:2-oxoglutarate aminotransferase (EC 2.6.1.57), encoded by 1069623.3.1438_21.peg or 1069623.3.57_18.peg.
- H+ + Prephenate → CO2 + H2O + keto-phenylpyruvate in the cytosol. prephenate dehydratase (EC 4.2.1.51), encoded by 1069623.3.1266_13.peg.
- 2-Oxoglutarate + L-phenylalanine ⇌ L-glutamate + keto-phenylpyruvate in the cytosol. Phenylalanine Transaminase (EC 2.6.1.1, 2.6.1.42, 2.6.1.5, 2.6.1.57, 2.6.1.58, 2.6.1.9), encoded by 1069623.3.1438_21.peg or 1069623.3.57_18.peg.